One subsystem of filtered-Reactions.tbl (DriesClose/Validation-PaRMMoSaHN), a genome-scale metabolic model of an organism or community that the file does not name: 5 reactions and 4 genes.

1. 2,5-Diamino-6-hydroxy-4-(5-phosphoribosylamino)-pyrimidine 2-aminohydrolase, EC 3.5.4.26
   H+ + H2O + 2,5-Diamino-6-(5'-phosphoribosylamino)-4-pyrimidineone → NH3 + 5-Amino-6--5-phosphoribosylaminouracil  (cytosol)
   Genes: NOEMGP_18930

2. D-ribulose 5-phosphate formate-lyase (L-3,4-dihydroxybutan-2-one 4-phosphate-forming), EC 4.1.99.12
   D-Ribulose5-phosphate → H+ + Formate + 3-4-dihydroxy-2-butanone4-phosphate  (cytosol)
   Genes: NOEMGP_18940

3. 5-amino-6-(D-ribitylamino)uracil butanedionetransferase, EC 2.5.1.78
   4--1-D-Ribitylamino-5-aminouracil + 3-4-dihydroxy-2-butanone4-phosphate ⇌ H+ + 2 H2O + 6-7-Dimethyl-8--1-D-ribityllumazine + Phosphate  (cytosol)
   Genes: NOEMGP_18945

4. 6,7-Dimethyl-8-(1-D-ribityl)lumazine:6,7-dimethyl-8-(1-D-ribityl)lumazine 2,3-butanediyltransferase, EC 2.5.1.9
   H+ + 2 6-7-Dimethyl-8--1-D-ribityllumazine → Riboflavin + 4--1-D-Ribitylamino-5-aminouracil  (cytosol)
   Genes: NOEMGP_18935

5. 2,5-diamino-6-ribitylamino-4(3H)-pyrimidinone 5'-phosphate deaminase, EC 3.5.4.26
   H+ + H2O + 2,5-diamino-6-ribitylamino-4(3H)-pyrimidinone 5'-phosphate → NH3 + 5-Amino-6--5-phosphoribitylaminouracil  (cytosol)
   Genes: NOEMGP_18930

Genes: NOEMGP_18935, NOEMGP_18930, NOEMGP_18945, NOEMGP_18940

Subsystem: flavin biosynthesis II (archaea)